A KEGG organism pathway
Organism: Acetobacter tropicalis (Prokaryotes > Bacteria > Alphaproteobacteria > Acetobacter)
Derived from the reference map by orthology, which does not show that the pathway is active here.

[Reaction sequence 1]
1) Sulfate => Adenylyl sulfate. ATP + Sulfate <=> Diphosphate + Adenylyl sulfate (R00529, EC 2.7.7.4). Catalysed by bifunctional enzyme CysN/CysC: cysC (CIW82_12700); sulfate adenylyltransferase subunit 2: CIW82_12695.
2) Adenylyl sulfate => 3'-Phosphoadenylyl sulfate. ATP + Adenylyl sulfate <=> ADP + 3'-Phosphoadenylyl sulfate (R00509, EC 2.7.1.25). Catalysed by bifunctional enzyme CysN/CysC: cysC.
3) 3'-Phosphoadenylyl sulfate => Sulfite. Thioredoxin + 3'-Phosphoadenylyl sulfate <=> Thioredoxin disulfide + Sulfite + Adenosine 3',5'-bisphosphate (R02021, EC 1.8.4.8). Catalysed by phosphoadenosine phosphosulfate reductase: CIW82_12690.
4) Sulfite => Hydrogen sulfide. Hydrogen sulfide + 3 NADP+ + 3 H2O <=> Sulfite + 3 NADPH + 3 H+ (R00858, EC 1.8.1.2). Catalysed by sulfite reductase (NADPH) hemoprotein beta-component: CIW82_12725.

This pathway is Sulfur cycle - Acetobacter tropicalis.
KEGG pathway ato01320
Class: Pathway map

[Modules complete in this genome]
- Cysteine biosynthesis, serine => cysteine (M00021)
